Generated by homology with MetaCyc database (JunGeng/Microbiota-D3): (5Z)-dodecenoate biosynthesis II
Organism: Lachnospiraceae bacterium
4 reactions and 5 genes.

- Decanoyl-ACP + oxygen → hydrogen peroxide + O-(S-2E-decenoylpantetheine-4'-phosphoryl)-L-serine residue in the system. decanoate oxidase (EC 1.3.3.6), encoded by WP_009254850.1.
- O-(S-2E-decenoylpantetheine-4'-phosphoryl)-L-serine residue ⇌ Cis-delta-3-decenoyl-ACPs in the system. trans-2-decenoyl-ACP isomerase;(2E)-dec-2-enoyl-[acp] isomerase;trans-2-decenoyl-[acyl-carrier-protein] isomerase;trans-2-decenoyl-[acyl-carrier protein] isomerase (EC 5.3.3.14), encoded by WP_009254850.1 or WP_009254851.1. Rhea 23571; KEGG R07639.
- Cis-delta-3-decenoyl-ACPs + Malonyl-acyl-carrierprotein- + H+ → Acyl carrier protein + CO2 + O-[S-3-oxo-(5Z-dodecenoylpantetheine)-4'-phosphoryl]-L-serine residue in the system. (5Z)-3-oxo-dodec-5-enoyl-[acp] synthase;beta-keto-cis-Delta5-dodecenoyl-[acp] synthase (EC 2.3.1.179, 2.3.1.41), encoded by WP_009254852.1. PMID 11566998.
- NADPH + H+ + O-[S-3-oxo-(5Z-dodecenoylpantetheine)-4'-phosphoryl]-L-serine residue → NADP+ + O-[S-(3R)-hydroxy-(5Z)-dodecenoylpantetheine-4'-phosphoryl]-L-serine residue in the system. 3-oxo-cis-Delta5-dodecenoyl-[acp] reductase (EC 1.1.1.100), encoded by WP_009253731.1 or WP_009254853.1.

Genes: WP_009254850.1, WP_009254851.1, WP_009254852.1, WP_009253731.1, WP_009254853.1